One subsystem of PSTv4_post_ensemble2 (gregmedlock/psy_recon), a genome-scale metabolic model of an organism or community that the file does not name: 3 reactions and 3 genes.

- NAD + L-Malate ⇌ NADH + H+ + Oxaloacetate in the cytosol. malate dehydrogenase (EC 1.1.1.37), encoded by PSPTO_2359.
- 2-Phosphoglycolate + H2O → Glycolate + H+ + Phosphate in the cytosol. phosphoglycolate phosphatase (EC 3.1.3.18), encoded by PSPTO_4659.
- H2O + 10-Formyltetrahydrofolate → H+ + Formate + Tetrahydrofolate in the cytosol. formyltetrahydrofolate deformylase (EC 3.5.1.10), encoded by PSPTO_4314.

Genes: PSPTO_2359, PSPTO_4659, PSPTO_4314

Subsystem: Glyoxylate and dicarboxylate metabolism